Cofactor and Prosthetic Group Metabolism in an organism or community that the file does not name
Subsystem of SRR9206035.asm1 (Gibbons-Lab/2021_microbiome_course_data), a genome-scale metabolic model of an organism or community that the file does not name. It holds 16 reactions and 19 genes.
The model file names no subsystems; reactions are grouped by the subsystem or pathway that their identifiers have in BiGG, VMH, KEGG or MetaCyc, so a group may be only a fragment of its pathway.

1. GTP cyclohydrolase II
   GTP + 3 H2O => 2 5 Diamino 6 hydroxy 4 5 phosphoribosylamino pyrimidine + Formate + 2 H+ + Diphosphate  (cytosol)
   Genes: k141_62_144

2. ATP:GTP 3'-diphosphotransferase, EC 2.7.6.5
   ATP + GTP => AMP + Guanosine 3'-diphosphate 5'-triphosphate + H+  (cytosol)
   Genes: k141_62_195
   Rhea 22088, 22089; KEGG R00429; MetaNetX MNXR100457

3. Nicotinamide ribonucleotide phosphohydrolase
   H2O + NMN => Phosphate + N Ribosylnicotinamide  (cytosol)
   Genes: k141_25_198

4. Purine-nucleoside phosphorylase
   Phosphate + N Ribosylnicotinamide <=> Nicotinamide + Alpha-D-Ribose 1-phosphate + H+  (cytosol)
   Genes: k141_62_23

5. Nucleotide phosphatase
   Nicotinate D-ribonucleoside + Phosphate <=> Nicotinate + Alpha-D-Ribose 1-phosphate + H+  (cytosol)
   Genes: k141_62_23

6. Pantothenate synthase
   Beta-Alanine + ATP + (R)-Pantoate => AMP + (R)-Pantothenate + Diphosphate + H+  (cytosol)
   Genes: k141_33_95

7. Phosphopantothenate-cysteine ligase
   D-4'-Phosphopantothenate + CTP + L-Cysteine => N-((R)-4-Phosphopantothenoyl)-L-cysteine + CMP + Diphosphate + H+  (cytosol)
   Genes: k141_25_247

8. Riboflavin synthase
   4-(1-D-Ribitylamino)-5-aminouracil + 3,4-dihydroxy-2-butanone 4-phosphate => 6,7-Dimethyl-8-(1-D-ribityl)lumazine + 2 H2O + Phosphate  (cytosol)
   Genes: k141_25_161

9. Staphyloferrin A Mediated Iron Acquisition
   Fe2+ + Staphyloferrin A <=> Iron bound extracellular staphyloferrin A  (extracellular space)
   Genes: k141_25_208

10. Staphyloferrin B Mediated Iron Acquisition
   Fe2+ + Staphyloferrin B <=> Iron bound extracellular staphyloferrin B  (extracellular space)
   Genes: k141_25_208

11. Superoxide dismutase
   2 Superoxide anion + 2 H+ => Hydrogen peroxide + O2  (cytosol)
   Genes: k141_25_290

12. Hydrogen peroxide reductase (thioredoxin), EC 1.11.1.15, 1.11.1.16
   Hydrogen peroxide + Reduced thioredoxin => 2 H2O + Oxidized thioredoxin  (cytosol)
   Genes: k141_26_121 or k141_62_152 or k141_62_36 or (k141_21_197 and k141_26_121) or (k141_26_121 and k141_62_36) or (k141_62_152 and k141_62_36) or (k141_62_192 and k141_62_36) or (k141_26_120 and k141_26_121 and k141_62_36)
   MetaNetX MNXR104815

13. Thiamine diphosphokinase
   ATP + Thiamin => AMP + Thiamine diphosphate + H+  (cytosol)

14. Glycine-cleavage complex
   GcvH N6-(lipoyl)lysine + Glycine + H+ => CO2 + S-Aminomethyldihydrolipoylprotein (gcvH)  (cytosol)
   Genes: k141_25_196 and k141_25_257

15. Glycine cleavage complex
   S-Aminomethyldihydrolipoylprotein (gcvH) + 5,6,7,8-Tetrahydrofolate => Dihydrolipolprotein (gcvH) + 5,10-Methylenetetrahydrofolate + Ammonium  (cytosol)
   Genes: k141_22_208 and k141_25_257

16. Glycine-cleavage complex
   Dihydrolipolprotein (gcvH) + NAD+ <=> GcvH N6-(lipoyl)lysine + H+ + NADH  (cytosol)
   Genes: k141_25_257 and k141_62_171